One subsystem of CC (cumbof/muODE), a genome-scale metabolic model of an organism or community that the file does not name: 7 reactions and 4 genes.

- ATP + L-Glutamate + Dihydropteroate → Phosphate + H+ + ADP + Dihydrofolate in the cytosol. 7,8-dihydropteroate:L-glutamate ligase (ADP-forming) (EC 6.3.2.12), encoded by CP102277_1_682 or CP102277_1_809.
- ATP + L-Glutamate + Tetrahydrofolate → Phosphate + H+ + ADP + THF-L-glutamate in the cytosol. Tetrahydrofolate:L-glutamate gamma-ligase (ADP-forming) (EC 6.3.2.17), encoded by CP102277_1_682 or CP102277_1_809.
- ATP + Formate + Tetrahydrofolate → Phosphate + ADP + 10-Formyltetrahydrofolate in the cytosol. Formate:tetrahydrofolate ligase (ADP-forming) (EC 6.3.4.3), encoded by CP102277_1_1375.
- ATP + L-Glutamate + 10-Formyltetrahydrofolate → Phosphate + H+ + ADP + 10-Formyl-THF-L-glutamate in the cytosol. 10-Formyltetrahydrofolate:L-glutamate ligase (ADP-forming) (EC 6.3.2.12), encoded by CP102277_1_682 or CP102277_1_809.
- ATP + L-Glutamate + 10-Formyl-THF-L-glutamate → Phosphate + H+ + ADP + 10-Formyl-THF-polyglutamate in the cytosol. 10-Formyltetrahydrofolyl L-glutamate:L-glutamate gamma-ligase (ADP-forming) (EC 6.3.2.17), encoded by CP102277_1_682 or CP102277_1_809.
- H2O + Glycine + 5-10-Methylenetetrahydrofolate ⇌ L-Serine + Tetrahydrofolate in the cytosol. 5,10-Methylenetetrahydrofolate:glycine hydroxymethyltransferase (EC 2.1.2.1), encoded by CP102277_1_802.
- L-Serine + H4MPT → H2O + Glycine + 5,10-Methylenetetrahydromethanopterin in the cytosol. 5,10-methylenetetrahydromethanopterin:glycine hydroxymethyltransferase (EC 2.1.2.1), encoded by CP102277_1_802. Closed in the default model.

Subsystem: folate polyglutamylation